Glycine, serine, alanine, and threonine metabolism in Escherichia coli KTE185
Subsystem of AGORA2 Escherichia coli KTE185, a genome-scale metabolic model of Escherichia coli KTE185, version 2.01. It holds 23 reactions and 39 genes.

1. aspartate kinase, irreversible (ASPKi)
   L-aspartate + ATP => 4-Phospho-L-aspartate + ADP  (cytosol)
   Genes: 1181731.3.367.peg or 1181731.3.4649.peg or 1181731.3.4740.peg

2. aspartate-semialdehyde dehydrogenase (ASAD), EC 1.2.1.11
   L-Aspartate 4-semialdehyde + NADP+ + phosphate <=> 4-Phospho-L-aspartate + H+ + NADPH  (cytosol)
   Genes: 1181731.3.4162_2.peg

3. Choline sulfate sulfohydrolase (CHOLSH), EC 3.1.6.6
   Choline sulfate + H2O => Choline + H+ + sulfate  (cytosol)
   Genes: A13G_RS00955

4. choline dehydrogenase (CHOLD), EC 1.1.1.-, 1.1.1.1
   Choline + NAD+ => betaine aldehyde + H+ + NADH  (cytosol)
   Genes: (WP_001159126.1 or A13G_RS20560) or (A13G_RS22740 or WP_001555771.1 or A13G_RS15525 or WP_001058819.1 or A13G_RS03500 or A13G_RS14665 or A13G_RS20490)

5. betaine-aldehyde dehydrogenase (BETALDHx), EC 1.2.1.8
   betaine aldehyde + H2O + NAD+ => glycine betaine + 2 H+ + NADH  (cytosol)
   Genes: A13G_RS20555

6. betaine-aldehyde dehydrogenase (BETALDHy), EC 1.2.1.8
   betaine aldehyde + H2O + NADP+ => glycine betaine + 2 H+ + NADPH  (cytosol)
   Genes: A13G_RS20555

7. homoserine dehydrogenase (NADH) (HSDx), EC 1.1.1.3
   L-homoserine + NAD+ <=> L-Aspartate 4-semialdehyde + H+ + NADH  (cytosol)
   Genes: 1181731.3.367_1.peg or 1181731.3.4740_1.peg

8. homoserine dehydrogenase (NADPH) (HSDy), EC 1.1.1.3
   L-homoserine + NADP+ <=> L-Aspartate 4-semialdehyde + H+ + NADPH  (cytosol)
   Genes: 1181731.3.367.peg or 1181731.3.4740.peg

9. homoserine kinase (HSK), EC 2.7.1.39
   ATP + L-homoserine => ADP + H+ + O-phosphonato-L-homoserine(2-)  (cytosol)
   Genes: 1181731.3.368_6.peg

10. Threonine Synthase (THRS), EC 4.2.3.1
   H2O + O-phosphonato-L-homoserine(2-) => phosphate + L-threonine  (cytosol)
   Genes: 1181731.3.369.peg

11. Threonine aldolase (THRAi)
   L-threonine => Acetaldehyde + Glycine  (cytosol)
   Genes: 1181731.3.1225.peg

12. glycine-cleavage complex (GCCa), EC 1.4.4.2
   Glycine + H+ + Lipoylprotein => S-Aminomethyldihydrolipoylprotein + CO2  (cytosol)
   Genes: A13G_RS07525

13. glycine cleavage complex (GCCb), EC 2.1.2.10
   S-Aminomethyldihydrolipoylprotein + 5,6,7,8-Tetrahydrofolate => Dihydrolipolprotein + 5,10-Methylenetetrahydrofolate + Ammonium  (cytosol)
   Genes: (A13G_RS07520 and A13G_RS07515) or (A13G_RS09975 or WP_001028625.1)

14. glycine-cleavage complex (GCCc), EC 1.8.1.4
   Dihydrolipolprotein + NAD+ => H+ + Lipoylprotein + NADH  (cytosol)
   Genes: A13G_RS21505 or (A13G_RS07520 and A13G_RS07525) or unknown genes and A13G_RS07520)

15. Glycine Hydroxymethyltransferase, Reversible (GHMT2r), EC 2.1.2.1
   L-serine + 5,6,7,8-Tetrahydrofolate <=> Glycine + H2O + 5,10-Methylenetetrahydrofolate  (cytosol)
   Genes: 1181731.3.3054.peg

16. glycine C-acetyltransferase (GLYAT), EC 2.3.1.29
   Acetyl-CoA + Glycine <=> L-2-amino-3-oxobutanoic acid + CoA  (cytosol)
   Genes: 1181731.3.3690_5.peg or 1181731.3.4370_4.peg

17. L-threonine dehydrogenase (THRD), EC 1.1.1.103
   NAD+ + L-threonine => L-2-amino-3-oxobutanoic acid + H+ + NADH  (cytosol)
   Genes: 1181731.3.4369.peg

18. L-Threonine Deaminase (THRD_L), EC 4.3.1.19
   L-threonine => 2-Oxobutanoate + Ammonium  (cytosol)
   Genes: 1181731.3.3844_2.peg or 1181731.3.4974_3.peg

19. O-carbamoyl-L-serine ammonia-lyase (decarboxylating; pyruvate-forming) (OCSERAL)
   H2O + H+ + O-Carbamoyl-L-serine <=> CO2 + 2 Ammonium + Pyruvate  (cytosol)
   Genes: WP_000626404.1

20. 3-Phospho-D-glycerateNAD+ 2-oxidoreductase (PGCDr), EC 1.1.1.95
   3-Phospho-D-glycerate + NAD+ <=> 3-phosphonatooxypyruvate(3-) + H+ + NADH  (cytosol)
   Genes: 1181731.3.1493.peg or 1181731.3.3395.peg

21. Phosphoserine Transaminase (PSERT), EC 2.6.1.52
   3-phosphonatooxypyruvate(3-) + L-glutamate => 2-Oxoglutarate + O-Phospho-L-serine  (cytosol)
   Genes: 1181731.3.1261_2.peg

22. Phosphoserine Phosphatase (L-Serine) (PSP_L), EC 3.1.3.3
   H2O + O-Phospho-L-serine => phosphate + L-serine  (cytosol)
   Genes: 1181731.3.348_4.peg

23. d_Serine deaminase (SERD_D), EC 4.3.1.18
   D-serine => Ammonium + Pyruvate  (cytosol)
   Genes: WP_000426392.1 or A13G_RS10520

Genes: 1181731.3.4162_2.peg, 1181731.3.367.peg, 1181731.3.4649.peg, 1181731.3.4740.peg, A13G_RS20555, WP_001159126.1, A13G_RS20560, A13G_RS22740, WP_001555771.1, A13G_RS15525, WP_001058819.1, A13G_RS03500, A13G_RS14665, A13G_RS20490, A13G_RS00955, A13G_RS07525, A13G_RS07520, A13G_RS07515, A13G_RS09975, WP_001028625.1, A13G_RS21505, 1181731.3.3054.peg, 1181731.3.3690_5.peg, 1181731.3.4370_4.peg, 1181731.3.367_1.peg, 1181731.3.4740_1.peg, 1181731.3.368_6.peg, WP_000626404.1, 1181731.3.1493.peg, 1181731.3.3395.peg, 1181731.3.1261_2.peg, 1181731.3.348_4.peg, WP_000426392.1, A13G_RS10520, 1181731.3.1225.peg, 1181731.3.4369.peg, 1181731.3.3844_2.peg, 1181731.3.4974_3.peg, 1181731.3.369.peg